Cardiolipin Biosynthesis CL(a-13:0/i-12:0/i-20:0/i-15:0)[rac] (SMP0375742, PW381676)

Organism: Homo sapiens
Category: Metabolite Pathway / Metabolic

Description:
Cardiolipin (CL) is an important component of the inner mitochondrial membrane where it constitutes about 20% of the total lipid composition. It is essential for the optimal function of numerous enzymes that are involved in mitochondrial energy metabolism (Wikipedia). Cardiolipin biosynthesis occurs mainly in the mitochondria, but there also exists an alternative synthesis route for CDP-diacylglycerol that takes place in the endoplasmic reticulum. This second route may supplement this pathway. All membrane-localized enzymes are coloured dark green in the image. First, dihydroxyacetone phosphate (or glycerone phosphate) from glycolysis is used by the cytosolic enzyme glycerol-3-phosphate dehydrogenase [NAD(+)] to synthesize sn-glycerol 3-phosphate. Second, the mitochondrial outer membrane enzyme glycerol-3-phosphate acyltransferase esterifies an acyl-group to the sn-1 position of sn-glycerol 3-phosphate to form 1-acyl-sn-glycerol 3-phosphate (lysophosphatidic acid or LPA). Third, the enzyme 1-acyl-sn-glycerol-3-phosphate acyltransferase converts LPA into phosphatidic acid (PA or 1,2-diacyl-sn-glycerol 3-phosphate) by esterifying an acyl-group to the sn-2 position of the glycerol backbone. PA is then transferred to the inner mitochondrial membrane to continue cardiolipin synthesis. Fourth, magnesium-dependent phosphatidate cytidylyltransferase catalyzes the conversion of PA into CDP-diacylglycerol. Fifth, CDP-diacylglycerol--glycerol-3-phosphate 3-phosphatidyltransferase synthesizes phosphatidylglycerophosphate (PGP). Sixth, phosphatidylglycerophosphatase and protein-tyrosine phosphatase dephosphorylates PGP to form phosphatidylglycerol (PG). Last, cardiolipin synthase catalyzes the synthesis of cardiolipin by transferring a phosphatidyl group from a second CDP-diacylglycerol to PG. It requires a divalent metal cation cofactor.

Reactions among these elements:
1. Dihydroxyacetone phosphate + NADH => Glycerol 3-phosphate + NAD; enzyme: Glycerol-3-phosphate dehydrogenase [NAD(+)], cytoplasmic (GPD1)
2. Anteisotridecanoyl-CoA + Glycerol 3-phosphate => Coenzyme A + LysoPA(a-13:0/0:0); enzyme: Glycerol-3-phosphate acyltransferase (GPAM)
3. LysoPA(a-13:0/0:0) + Isododecanoyl-CoA => PA(a-13:0/i-12:0) + Coenzyme A; enzyme: 1-Acyl-sn-glycerol-3-phosphate acyltransferase epsilon (AGPAT5)
4. Cytidine triphosphate + PA(a-13:0/i-12:0) => Pyrophosphate + CDP-DG(a-13:0/i-12:0); enzyme: Phosphatidate cytidylyltransferase 2 (CDS2)
5. CDP-DG(a-13:0/i-12:0) + Glycerol 3-phosphate => PGP(a-13:0/i-12:0) + Cytidine monophosphate; enzyme: CDP-diacylglycerol--glycerol-3-phosphate 3-phosphatidyltransferase, mitochondrial (PGS1)

Proteins:
Glycerol-3-phosphate dehydrogenase [NAD(+)], cytoplasmic (GPD1, P21695); 1-Acyl-sn-glycerol-3-phosphate acyltransferase epsilon (AGPAT5, Q9NUQ2); Phosphatidate cytidylyltransferase 2 (CDS2, O95674); CDP-diacylglycerol--glycerol-3-phosphate 3-phosphatidyltransferase, mitochondrial (PGS1, Q32NB8); Phosphatidylglycerophosphatase and protein-tyrosine phosphatase 1 (PTPMT1, Q8WUK0); Cardiolipin synthase (CRLS1, Q9UJA2); Glycerol-3-phosphate acyltransferase

Genes in the diagram:
GPAM

Metabolites:
Anteisotridecanoyl-CoA; CDP-DG(a-13:0/i-12:0); CDP-DG(i-20:0/i-15:0); Coenzyme A; Cytidine monophosphate; Cytidine triphosphate; Dihydroxyacetone phosphate; Glycerol 3-phosphate; Hydrogen Ion; Isododecanoyl-CoA; LysoPA(a-13:0/0:0); NAD; NADH; PA(a-13:0/i-12:0); PG(16:0/16:0); PGP(a-13:0/i-12:0); Phosphate; Pyrophosphate; Water

References:
PMID 16678169, PMID 21173190, PMID 22409430, PMID 18238778, PMID 16460752, PMID 24549054, PMID 7772607, PMID 14702039, PMID 17974005